N-glycan degradation in Pseudomonas aeruginosa M18
Subsystem of AGORA2 Pseudomonas aeruginosa M18, a genome-scale metabolic model of Pseudomonas aeruginosa M18, version 2.01. It holds 5 reactions and 4 genes.
Reactions are grouped by the subsystem they have in other AGORA2 strains.

1. CMP-N-acetylneuraminate:alpha-N-acetylneuraminyl-2,3-beta-D-galactoside alpha-2,8-N-acetylneuraminyltransferase
   CMP-N-acetyl-beta-neuraminate(2-) + alpha-N-acetylneuraminosyl-(2->3)-beta-D-galactosyl-(1->4)-beta-D-glucosylceramide(1-) ⇌ CMP + GD3 + H+  (cytoplasm)
   Genes: PAM18_RS04565

2. CMP-N-acetylneuraminate:alpha-N-acetylneuraminyl-2,3-beta-D-galactoside alpha-2,8-N-acetylneuraminyltransferase
   alpha-N-Acetylneuraminyl-2,3-beta-D-galactosyl-R + CMP-N-acetyl-beta-neuraminate(2-) ⇌ alpha-N-Acetylneuraminyl-2,8-alpha-N-acetylneuraminyl-2,3-beta-D- galactosyl-R + CMP + H+  (cytoplasm)
   Genes: PAM18_RS04565

3. Acylneuraminyl hydrolase
   N-acetylneuraminate + GT1b ⇌ GQ1 + H2O  (cytoplasm)
   Genes: WP_003120327.1

4. Acylneuraminyl hydrolase
   N-acetylneuraminate + D-galactosyl-N-acylsphingosine + H+ ⇌ N-Acetylneuraminyl-Galactosylceramide + H2O  (cytoplasm)
   Genes: WP_003120327.1

5. UDP-alpha-D-galactose:D-galactosyl-(1->4)-beta-D-glucosyl-R 3-beta-galactosyltransferase
   D-Galactosyl-1,4-beta-D-glucosyl-R + UDP-D-galactose(2-) ⇌ D-Galactosyl-1,3-beta-D-galactosyl-1,4-beta-D-glucosyl-R + H+ + UDP  (cytoplasm)
   Genes: WP_003159491.1 or PAM18_RS06595

Genes: PAM18_RS04565, WP_003120327.1, WP_003159491.1, PAM18_RS06595